One subsystem of Arnold2014_fum2_Cntl_Loopless_Rmax (HAHerrmann/FluxSamplingCol0Fum2), a genome-scale metabolic model of Arabidopsis thaliana: 3 reactions and 5 genes.

1. AMP deaminase, EC 3.5.4.6
   H+, proton + H2O, water + Adenosine 5-phosphate => Ammonia + Inosine 5-phosphate  (cytosol)
   Genes: 2*(FAC1 [AT2G38280])

2. IMP dehydrogenase, EC 1.1.1.205
   Inosine 5-phosphate + NAD+ + H2O, water => Xanthosine 5-phosphate + NADH  (cytosol)
   Genes: AT1G79470 or AT1G16350

3. GMP synthase, EC 6.3.5.2
   H2O, water + Glutamine + Xanthosine 5-phosphate + ATP => Diphosphate, Pyrophosphate + Guanosine 5-phosphate + Adenosine 5-phosphate + Glutamate + H+, proton  (cytosol)
   Genes: AT1G63660

Genes: 2*, FAC1, AT1G79470, AT1G16350, AT1G63660

Subsystem: GMP synthesis